One subsystem of bin30.fa_assembly.RAST.mdl (vicru93/Community-scale-metabolic-modelling-in-AD), a genome-scale metabolic model of an organism or community that the file does not name: 5 reactions and 6 genes.
The model file names no subsystems; reactions are grouped by the subsystem or pathway that their identifiers have in BiGG, VMH, KEGG or MetaCyc, so a group may be only a fragment of its pathway.

1. UDP-N-acetyl-D-glucosamine:N-acetyl-alpha-D-muramyl(oyl-L-Ala-gamma-D-Glu-L-Lys-D-Ala-D-Ala)-diphosphoundecaprenol 4-beta-N-acetylglucosaminlytransferase, EC 2.4.1.227
   UDP-N-acetylglucosamine + MurAc(oyl-L-Ala-D-gamma-Glu-L-Lys-D-Ala-D-Ala)-diphospho- undecaprenol ⇌ UDP + Undecaprenyl-diphospho-N-acetylmuramoyl-(N-acetylglucosamine)-L-alanyl-gamma-D-glutamyl-L-lysyl-D-alanyl-D-alanine  (cytosol)
   Genes: bin30.fa_assembly.RAST.CDS.117 and bin30.fa_assembly.RAST.CDS.117_mRNA

2. UDP-N-acetylmuramoyl-L-alanyl-D-glutamyl-L-lysine:alanyl-D-alanine, EC 6.3.2.10
   ATP + Ala-Ala + UDP-N-acetylmuramoyl-L-alanyl-gamma-D-glutamyl-L-lysine → ADP + Phosphate + H+ + UDPMurAc(oyl-L-Ala-D-gamma-Glu-L-Lys-D-Ala-D-Ala)  (cytosol)
   Genes: bin30.fa_assembly.RAST.CDS.115 and bin30.fa_assembly.RAST.CDS.115_mRNA

3. Undecaprenyl-diphosphate phosphohydrolase, EC 3.6.1.27
   H2O + Bactoprenyl diphosphate → Phosphate + 2 H+ + Undecaprenylphosphate  (cytosol)
   Genes: bin30.fa_assembly.RAST.CDS.301 and bin30.fa_assembly.RAST.CDS.301_mRNA

4. UDP-N-acetylmuramoyl-L-alanyl-gamma-D-glutamyl-meso-2,6-diaminopimeloyl-D-alanyl-D-alanine:undecaprenyl-phosphate phospho-N-acetylmuramoyl-pentapeptide-transferase, EC 2.7.8.13
   Undecaprenylphosphate + UDP-N-acetylmuramoyl-L-alanyl-D-glutamyl-6-carboxy-L-lysyl-D-alanyl- D-alanine → UMP + Undecaprenyl-diphospho-N-acetylmuramoyl-L-alanyl-D-glutamyl-meso-2-6-diaminopimeloyl-D-alanyl-D-alanine  (cytosol)

5. UDP-N-acetyl-D-glucosamine:undecaprenyl-diphospho-N-acetylmuramoyl-L-alanyl-gamma-D-glutamyl-meso-2,6-diaminopimeloyl-D-alanyl-D-alanine 4-beta-N-acetylglucosaminlytransferase, EC 2.4.1.227
   UDP-N-acetylglucosamine + Undecaprenyl-diphospho-N-acetylmuramoyl-L-alanyl-D-glutamyl-meso-2-6-diaminopimeloyl-D-alanyl-D-alanine ⇌ UDP + Undecaprenyl-diphospho-N-acetylmuramoyl--N-acetylglucosamine-L-ala-D-glu-meso-2-6-diaminopimeloyl-D-ala-D-ala  (cytosol)
   Genes: bin30.fa_assembly.RAST.CDS.117 and bin30.fa_assembly.RAST.CDS.117_mRNA

Subsystem: Peptidoglycan biosynthesis